One subsystem of 438033.10 (emmamglass/ProbioticsAndWomensHealth), a genome-scale metabolic model of Ruminococcus gauvreauii: 22 reactions and 38 genes.
The model file names no subsystems; reactions are grouped by the subsystem or pathway that their identifiers have in BiGG, VMH, KEGG or MetaCyc, so a group may be only a fragment of its pathway.
Gene identifiers with a prefix, such as pcl:Pcal_1612, appear to be sequence matches in KEGG and can belong to other species.

1. Alanine--Glyoxylate Aminotransferase, EC 2.6.1.44
   L-Alanine + Glyoxalate <-> Pyruvate + Glycine  (cytosol)
   Genes: pcl:Pcal_1612

2. ALT, EC 2.6.1.2
   L-Alanine + 2-Oxoglutarate <-> Pyruvate + L-Glutamate  (cytosol)
   Genes: ehl:EHLA_1381 or rto:RTO_18920

3. L-Alanine:NAD+ oxidoreductase (deaminating), EC 1.4.1.1
   H2O + NAD + L-Alanine <-> NADH + NH3 + Pyruvate + H+  (cytosol)
   Genes: capr:EQM14_02235

4. GOGAT, EC 1.4.1.13
   2 L-Glutamate + NADP <-> 2-Oxoglutarate + L-Glutamine + NADPH + H+  (cytosol)
   Genes: bpro:PMF13cell1_01488 or clj:CLJU_c37240 or bpro:PMF13cell1_03760 or dmi:Desmer_1172 or rim:ROI_11740 or sva:SVA_2724 or dor:Desor_1274

5. Glutamate Dehydrogenase 2, EC 1.4.1.3, 1.4.1.4
   H2O + NADP + L-Glutamate <-> NH3 + NADPH + 2-Oxoglutarate + H+  (cytosol)
   Genes: bpro:PMF13cell1_01488 or clj:CLJU_c37240 or lacy:A4V08_17565 or bpro:PMF13cell1_03760 or dmi:Desmer_1172 or rim:ROI_11740 or mbj:KQ51_01037 or rto:RTO_19900 or capr:EQM14_06495 or sva:SVA_2724 or dor:Desor_1274

6. L-Glutamate:NAD+ oxidoreductase (deaminating), EC 1.4.1.2, 1.4.1.3, 1.4.1.4
   H2O + NAD + L-Glutamate <-> NADH + NH3 + 2-Oxoglutarate + H+  (cytosol)
   Genes: lacy:A4V08_17565 or capr:EQM14_06495

7. Gaba Transaminase, EC 2.6.1.19
   2-Oxoglutarate + GABA <-> L-Glutamate + 4-Oxobutanoate  (cytosol)
   Genes: dgi:Desgi_4599

8. Glucosamine--Fructose-6-Phosphate Aminotransferase (Isomerizing), EC 2.6.1.16
   D-fructose-6-phosphate + L-Glutamine <-> D-Glucosamine phosphate + L-Glutamate  (cytosol)
   Genes: bhan:CGC63_00560

9. Glutamate-Ammonia Ligase, EC 6.3.1.2
   ATP + NH3 + L-Glutamate -> ADP + Phosphate + L-Glutamine + H+  (cytosol)
   Genes: byl:A4V09_21605 or csci:HDCHBGLK_00646 or rix:RO1_05130

10. GLUN, EC 3.5.1.2, 3.5.1.38, 6.3.5.4
   H2O + L-Glutamine -> NH3 + L-Glutamate  (cytosol)
   Genes: bhan:CGC63_04225 or bhan:CGC63_04220 or cso:CLS_08740 or haxi:HAALTHF_04080n or ctc:CTC_01706 or hht:F506_08165

11. 2-oxoglutarate-glutamate aminotransferase, EC 2.6.1.1
   2-Oxoglutarate + L-Aspartate <-> L-Glutamate + Oxaloacetate  (cytosol)
   Genes: stea:C0679_15185

12. 2-Oxosuccinamate amidohydrolase, EC 3.5.1.-, 3.5.1.3
   2-Oxosuccinamate + H2O <-> NH3 + Oxaloacetate  (cytosol)
   Genes: mel:Metbo_1881

13. AS, EC 6.3.5.4
   H2O + ATP + L-Aspartate + L-Glutamine -> PPi + AMP + L-Glutamate + 2 H+ + L-Asparagine  (cytosol)
   Genes: erm:EYR00_13420 or arf:AR1Y2_0802

14. ASNN, EC 3.5.1.1, 3.5.1.38
   H2O + L-Asparagine -> NH3 + L-Aspartate  (cytosol)
   Genes: hht:F506_08165

15. L-Aspartate:ammonia ligase (AMP-forming), EC 6.3.1.1, 6.3.5.4
   ATP + NH3 + L-Aspartate -> L-Asparagine + PPi + AMP + 2 H+  (cytosol)
   Genes: rix:RO1_05670

16. ARGSS, EC 6.3.4.5
   ATP + L-Aspartate + Citrulline -> PPi + AMP + 2 H+ + L-Argininosuccinate  (cytosol)
   Genes: bpro:PMF13cell1_02451

17. 2-(Nomega-L-arginino)succinate arginine-lyase (fumarate-forming), EC 4.3.2.1
   L-Argininosuccinate <-> L-Arginine + Fumarate  (cytosol)
   Genes: rga:RGR602_PB00322 or rob:CK5_23810

18. L-Aspartate ammonia-lyase, EC 3.5.1.38, 4.3.1.1
   L-Aspartate <-> NH3 + Fumarate  (cytosol)
   Genes: nev:NTE_00759 or slr:L21SP2_1966

19. L-ASPARTATE-OXIDASE-RXN, EC 1.4.3.16, 1.4.3.2
   H2O + O2 + L-Aspartate -> NH3 + H2O2 + Oxaloacetate  (cytosol)
   Genes: bpro:PMF13cell1_05374

20. Succinate-Semialdehyde Dehydrogenase (Nad(P)+), EC 1.2.1.16, 1.2.1.79
   4-Oxobutanoate + H2O + NADP <-> NADPH + Succinate + 2 H+  (cytosol)
   Genes: pnp:IJ22_14300

21. Succinate-semialdehyde dehydrogenase, EC 1.2.1.16, 1.2.1.24
   H2O + NAD + 4-Oxobutanoate <-> NADH + Succinate + 2 H+  (cytosol)
   Genes: pnp:IJ22_14300

22. 2-Oxoglutaramate amidohydrolase, EC 3.5.1.-, 3.5.1.111, 3.5.1.3
   2-Oxoglutaramate + H2O <-> NH3 + 2-Oxoglutarate  (cytosol)
   Genes: mel:Metbo_1881

Genes: bpro:PMF13cell1_01488, clj:CLJU_c37240, bpro:PMF13cell1_03760, dmi:Desmer_1172, rim:ROI_11740, sva:SVA_2724, dor:Desor_1274, lacy:A4V08_17565, mbj:KQ51_01037, rto:RTO_19900, capr:EQM14_06495, ehl:EHLA_1381, rto:RTO_18920, bhan:CGC63_00560, rga:RGR602_PB00322, rob:CK5_23810, rix:RO1_05670, bhan:CGC63_04225, bhan:CGC63_04220, cso:CLS_08740, haxi:HAALTHF_04080n, ctc:CTC_01706, hht:F506_08165, pnp:IJ22_14300, erm:EYR00_13420, arf:AR1Y2_0802, byl:A4V09_21605, csci:HDCHBGLK_00646, rix:RO1_05130, pcl:Pcal_1612, bpro:PMF13cell1_02451, bpro:PMF13cell1_05374, nev:NTE_00759, slr:L21SP2_1966, capr:EQM14_02235, dgi:Desgi_4599, mel:Metbo_1881, stea:C0679_15185

Subsystem: Alanine, aspartate and glutamate metabolism